Pathway: Metabolic pathways - Cercospora beticola (part 3 of 10)
KEGG pathway cbet01100
Organism: Cercospora beticola (Eukaryotes > Fungi > Ascomycetes > Dothideomycetes)
Derived from the reference map by orthology, which does not show that the pathway is active here.

## Tyrosine degradation, tyrosine => homogentisate (module M00044, complete in this genome)
Step 1: L-Tyrosine <=> 3-(4-Hydroxyphenyl)pyruvate. L-Tyrosine + 2-Oxoglutarate <=> 3-(4-Hydroxyphenyl)pyruvate + L-Glutamate (R00734, EC 2.6.1.1, 2.6.1.5, 2.6.1.57, 2.6.1.9). Catalysed by histidinol-phosphate aminotransferase: CB0940_11817; aromatic amino acid aminotransferase I / 2-aminoadipate transaminase: CB0940_04616; aspartate aminotransferase, cytoplasmic: CB0940_04365, CB0940_11836, CB0940_11998; aspartate aminotransferase, mitochondrial: CB0940_00310. Alternatively: L-Tyrosine + H2O + Oxygen <=> 3-(4-Hydroxyphenyl)pyruvate + Ammonia + Hydrogen peroxide (R00729, EC 1.4.3.2). Catalysed by L-amino-acid oxidase: CB0940_08680.
Step 2: 3-(4-Hydroxyphenyl)pyruvate <=> Homogentisate. 3-(4-Hydroxyphenyl)pyruvate + Oxygen <=> Homogentisate + CO2 (R02521, EC 1.13.11.27). Catalysed by 4-hydroxyphenylpyruvate dioxygenase: CB0940_04714.
Step 3: Homogentisate <=> 4-Maleylacetoacetate. Homogentisate + Oxygen <=> 4-Maleylacetoacetate (R02519, EC 1.13.11.5). Catalysed by homogentisate 1,2-dioxygenase: CB0940_00723, CB0940_09148.
Step 4: 4-Maleylacetoacetate <=> 4-Fumarylacetoacetate (R03181, EC 5.2.1.2). Catalysed by maleylacetoacetate isomerase: CB0940_08068.
Step 5: 4-Fumarylacetoacetate <=> Acetoacetate + Fumarate. Acetoacetate + Fumarate <=> 4-Fumarylacetoacetate + H2O (R01364, EC 3.7.1.2). Catalysed by fumarylacetoacetase: CB0940_00724, CB0940_01686, CB0940_05730.

## Glyoxylate cycle (module M00012, complete in this genome)
Step 1: Acetyl-CoA + Oxaloacetate <=> Citrate. Reaction R00351 (CB0940_02618, CB0940_01149), as in step 1 of module M00009.
Step 2: Citrate <=> cis-Aconitate. Reaction R01325 (CB0940_05402, CB0940_10195), as in step 2 of module M00009.
Step 3: cis-Aconitate <=> Isocitrate. Reaction R01900 (CB0940_05402, CB0940_10195), as in step 2 of module M00009.
Step 4: Isocitrate <=> Glyoxylate. Isocitrate <=> Succinate + Glyoxylate (R00479, EC 4.1.3.1). Catalysed by isocitrate/methylisocitrate lyase: CB0940_01150, CB0940_11736.
Step 5: Acetyl-CoA + Glyoxylate <=> (S)-Malate. (S)-Malate + CoA <=> Acetyl-CoA + H2O + Glyoxylate (R00472, EC 2.3.3.9). Catalysed by malate synthase: CB0940_01505.
Step 6: (S)-Malate <=> Oxaloacetate. Reaction R00342 (CB0940_03570, CB0940_09126), as in step 10 of module M00009.

## Malonate semialdehyde pathway, propanoyl-CoA => acetyl-CoA (module M00013, complete in this genome)
Step 1: Propanoyl-CoA <=> Propenoyl-CoA. Propanoyl-CoA + Oxygen <=> Propenoyl-CoA + Hydrogen peroxide (R12356, EC 1.3.3.6). Catalysed by acyl-CoA oxidase: CB0940_01628, CB0940_04877.
Step 2: Propenoyl-CoA <=> 3-Hydroxypropionyl-CoA. 3-Hydroxypropionyl-CoA <=> Propenoyl-CoA + H2O (R03045, EC 4.2.1.17, 4.2.1.-). Catalysed by enoyl-CoA hydratase: CB0940_06042; multifunctional beta-oxidation protein: CB0940_01485, CB0940_04033, CB0940_08219.
Step 3: 3-Hydroxypropionyl-CoA <=> 3-Hydroxypropanoate. 3-Hydroxypropanoate + CoA <=> 3-Hydroxypropionyl-CoA + H2O (R03158, EC 3.1.2.4). Catalysed by 3-hydroxyisobutyryl-CoA hydrolase: CB0940_02776.
Step 4: 3-Hydroxypropanoate <=> 3-Oxopropanoate. 3-Hydroxypropanoate + NAD+ <=> 3-Oxopropanoate + NADH + H+ (R01608, EC 1.1.1.59). Catalysed by 3-hydroxyisobutyrate/3-hydroxypropionate dehydrogenase: CB0940_07217, CB0940_09191.
Step 5: 3-Oxopropanoate <=> Acetyl-CoA. 3-Oxopropanoate + CoA + NAD+ <=> Acetyl-CoA + CO2 + NADH + H+ (R00705, EC 1.2.1.18, 1.2.1.27). Catalysed by malonate-semialdehyde dehydrogenase (acetylating) / methylmalonate-semialdehyde dehydrogenase: CB0940_04282. Alternatively: 3-Oxopropanoate + CoA + NADP+ <=> Acetyl-CoA + CO2 + NADPH + H+ (R00706, EC 1.2.1.18). Catalysed by malonate-semialdehyde dehydrogenase (acetylating) / methylmalonate-semialdehyde dehydrogenase: CB0940_04282.

## Lycopene biosynthesis, geranylgeranyl-PP => lycopene (module M00097, complete in this genome)
Step 1: Geranylgeranyl diphosphate <=> Prephytoene diphosphate. 2 Geranylgeranyl diphosphate <=> Diphosphate + Prephytoene diphosphate (R02065, EC 2.5.1.32). Catalysed by 15-cis-phytoene synthase / lycopene beta-cyclase: CB0940_02235.
Step 2: Prephytoene diphosphate <=> 15-cis-Phytoene. Prephytoene diphosphate <=> Diphosphate + 15-cis-Phytoene (R04218, EC 2.5.1.32). Catalysed by 15-cis-phytoene synthase / lycopene beta-cyclase: CB0940_02235.
Step 3: 15-cis-Phytoene <=> 15,9'-dicis-Phytofluene. Reaction R09653. No gene is listed for this step.
Step 4: 15,9'-dicis-Phytofluene <=> 9,15,9'-tricis-zeta-Carotene. Reaction R09654. No gene is listed for this step.
Step 5: 9,15,9'-tricis-zeta-Carotene <=> 9,9'-dicis-zeta-Carotene. Reaction R09655. No gene is listed for this step.
Step 6: 9,9'-dicis-zeta-Carotene <=> 7,9,9'-tricis-Neurosporene. Reaction R09656. No gene is listed for this step.
Step 7: 7,9,9'-tricis-Neurosporene <=> 7,9,7',9'-tetracis-Lycopene. Reaction R09658. No gene is listed for this step.
Step 8: 7,9,7',9'-tetracis-Lycopene <=> Lycopene. Reaction R07512. No gene is listed for this step.
Step 9: From the product of step 2: 15-cis-Phytoene <=> all-trans-Phytofluene. 15-cis-Phytoene + Acceptor <=> all-trans-Phytofluene + Reduced acceptor (R09692, EC 1.3.99.30). Catalysed by phytoene desaturase (3,4-didehydrolycopene-forming): CB0940_02240.
Step 10: all-trans-Phytofluene <=> all-trans-zeta-Carotene. all-trans-Phytofluene + Acceptor <=> all-trans-zeta-Carotene + Reduced acceptor (R04787, EC 1.3.99.30). Catalysed by phytoene desaturase (3,4-didehydrolycopene-forming): CB0940_02240.
Step 11: all-trans-zeta-Carotene <=> all-trans-Neurosporene. all-trans-zeta-Carotene + Reduced acceptor + Oxygen <=> all-trans-Neurosporene + 2 H2O + Acceptor (R04798, EC 1.3.99.30). Catalysed by phytoene desaturase (3,4-didehydrolycopene-forming): CB0940_02240.
Step 12: all-trans-Neurosporene <=> Lycopene. all-trans-Neurosporene + Reduced acceptor + Oxygen <=> Lycopene + Acceptor + 2 H2O (R04800, EC 1.3.99.30). Catalysed by phytoene desaturase (3,4-didehydrolycopene-forming): CB0940_02240.

## Pyrimidine deoxyribonucleotide biosynthesis, UDP => dTTP (module M00938, complete in this genome)
Step 1: UDP <=> dUDP. Reaction R02018 (CB0940_04901, CB0940_02524), as in step 7 of module M00053.
Step 2: dUDP <=> dUTP. Reaction R02331 (CB0940_09975), as in step 8 of module M00053.
Step 3: dUTP <=> dUMP. dUTP + H2O <=> dUMP + Diphosphate (R02100, EC 3.6.1.23). Catalysed by dUTP diphosphatase: CB0940_04264, CB0940_04556.
Step 4: dUMP <=> dTMP. dUMP + 5,10-Methylenetetrahydrofolate <=> Dihydrofolate + dTMP (R02101, EC 2.1.1.45). Catalysed by thymidylate synthase: CB0940_04284.
Step 5: dTMP <=> dTDP. ATP + dTMP <=> ADP + dTDP (R02094, EC 2.7.4.9). Catalysed by dTMP kinase: CB0940_09017.
Step 6: dTDP <=> dTTP. ATP + dTDP <=> ADP + dTTP (R02093, EC 2.7.4.6). Catalysed by nucleoside-diphosphate kinase: CB0940_09975.

## Thiamine biosynthesis, pyridoxal-5P => TMP/thiamine/TPP (module M00898, complete in this genome)
Step 1: Glycine + NAD+ <=> ADP-5-ethyl-4-methylthiazole-2-carboxylate. NAD+ + Glycine + [Protein]-L-cysteine <=> ADP-5-ethyl-4-methylthiazole-2-carboxylate + Nicotinamide + [Protein]-dehydroalanine + 3 H2O (R10685, EC 2.4.2.60). Catalysed by cysteine-dependent adenosine diphosphate thiazole synthase: CB0940_10496.
Step 2: ADP-5-ethyl-4-methylthiazole-2-carboxylate <=> 2-(2-Carboxy-4-methylthiazol-5-yl)ethyl phosphate. Reaction R10711. No gene is listed for this step.
Step 3: New starting compound: Pyridoxal phosphate <=> 4-Amino-2-methyl-5-(phosphooxymethyl)pyrimidine. Pyridoxal phosphate + L-Histidine <=> 4-Amino-2-methyl-5-(phosphooxymethyl)pyrimidine (R10686). Catalysed by pyrimidine precursor biosynthesis enzyme: CB0940_07638.
Step 4: 4-Amino-2-methyl-5-(phosphooxymethyl)pyrimidine <=> 4-Amino-5-hydroxymethyl-2-methylpyrimidine diphosphate. ATP + 4-Amino-2-methyl-5-(phosphooxymethyl)pyrimidine <=> ADP + 4-Amino-5-hydroxymethyl-2-methylpyrimidine diphosphate (R04509, EC 2.7.4.7). Catalysed by hydroxymethylpyrimidine/phosphomethylpyrimidine kinase / thiaminase: CB0940_06241.
Step 5: 4-Amino-5-hydroxymethyl-2-methylpyrimidine diphosphate + 2-(2-Carboxy-4-methylthiazol-5-yl)ethyl phosphate <=> Thiamin monophosphate. 4-Amino-5-hydroxymethyl-2-methylpyrimidine diphosphate + 2-(2-Carboxy-4-methylthiazol-5-yl)ethyl phosphate <=> Thiamin monophosphate + Diphosphate + CO2 (R10712, EC 2.5.1.3). Catalysed by thiamine-phosphate diphosphorylase / hydroxyethylthiazole kinase: CB0940_08542.
Step 6: Thiamin monophosphate <=> Thiamine. Thiamin monophosphate + H2O <=> Thiamine + Orthophosphate (R02135, EC 3.1.3.1, 3.1.3.2). Catalysed by alkaline phosphatase: CB0940_04414, CB0940_06877; acid phosphatase: CB0940_02635, CB0940_08449; low molecular weight phosphotyrosine protein phosphatase: CB0940_11748.
Step 7: Thiamine <=> Thiamin diphosphate. ATP + Thiamine <=> AMP + Thiamin diphosphate (R00619, EC 2.7.6.2). Catalysed by thiamine pyrophosphokinase: CB0940_03468.

## Guanine ribonucleotide biosynthesis, IMP => GDP,GTP (module M00050, complete in this genome)
Step 1: IMP <=> Xanthosine 5'-phosphate. IMP + NAD+ + H2O <=> Xanthosine 5'-phosphate + NADH + H+ (R01130, EC 1.1.1.205). Catalysed by IMP dehydrogenase: CB0940_07566.
Step 2: Xanthosine 5'-phosphate <=> GMP. ATP + Xanthosine 5'-phosphate + Ammonia <=> AMP + Diphosphate + GMP (R01230, EC 6.3.5.2). Catalysed by GMP synthase (glutamine-hydrolysing): CB0940_07431. Alternatively: ATP + Xanthosine 5'-phosphate + L-Glutamine + H2O <=> AMP + Diphosphate + GMP + L-Glutamate (R01231, EC 6.3.5.2). Catalysed by GMP synthase (glutamine-hydrolysing): CB0940_07431.
Step 3: GMP <=> GDP. ATP + GMP <=> ADP + GDP (R00332, EC 2.7.4.8). Catalysed by guanylate kinase: CB0940_04606.
Step 4: GDP <=> GTP. ATP + GDP <=> ADP + GTP (R00330, EC 2.7.4.6). Catalysed by nucleoside-diphosphate kinase: CB0940_09975.

## Pyrimidine ribonucleotide biosynthesis, UMP => UDP/UTP,CDP/CTP (module M00052, complete in this genome)
Step 1: UMP <=> UDP. ATP + UMP <=> ADP + UDP (R00158, EC 2.7.4.14). Catalysed by UMP-CMP kinase: CB0940_05145, CB0940_11077.
Step 2: UDP <=> UTP. ATP + UDP <=> ADP + UTP (R00156, EC 2.7.4.6). Catalysed by nucleoside-diphosphate kinase: CB0940_09975.
Step 3: UTP <=> CTP. ATP + UTP + Ammonia <=> ADP + Orthophosphate + CTP (R00571, EC 6.3.4.2). Catalysed by CTP synthase: CB0940_08407. Alternatively: ATP + UTP + L-Glutamine + H2O <=> ADP + Orthophosphate + CTP + L-Glutamate (R00573, EC 6.3.4.2). Catalysed by CTP synthase: CB0940_08407.
Step 4: CTP <=> CDP. ATP + CDP <=> ADP + CTP (R00570, EC 2.7.4.6). Catalysed by nucleoside-diphosphate kinase: CB0940_09975.

## C1-unit interconversion, eukaryotes (module M00141, complete in this genome)
Step 1: Tetrahydrofolate <=> 5,10-Methylenetetrahydrofolate. 5,10-Methylenetetrahydrofolate + Glycine + H2O <=> Tetrahydrofolate + L-Serine (R00945, EC 2.1.2.1). Catalysed by glycine hydroxymethyltransferase: CB0940_05682, CB0940_10677.
Step 2: 5,10-Methylenetetrahydrofolate <=> 5,10-Methenyltetrahydrofolate. 5,10-Methylenetetrahydrofolate + NADP+ <=> 5,10-Methenyltetrahydrofolate + NADPH (R01220, EC 1.5.1.5). Catalysed by methylenetetrahydrofolate dehydrogenase (NADP+) / methenyltetrahydrofolate cyclohydrolase / formyltetrahydrofolate synthetase: CB0940_12186. Alternatively: 5,10-Methylenetetrahydrofolate + NAD+ <=> 5,10-Methenyltetrahydrofolate + NADH (R01218, EC 1.5.1.15). Catalysed by methylenetetrahydrofolate dehydrogenase (NAD+): CB0940_00449.
Step 3: 5,10-Methenyltetrahydrofolate <=> 10-Formyltetrahydrofolate. 5,10-Methenyltetrahydrofolate + H2O <=> 10-Formyltetrahydrofolate + H+ (R01655, EC 3.5.4.9). Catalysed by methylenetetrahydrofolate dehydrogenase (NADP+) / methenyltetrahydrofolate cyclohydrolase / formyltetrahydrofolate synthetase: CB0940_12186.
Step 4: 10-Formyltetrahydrofolate <=> Tetrahydrofolate. Tetrahydrofolate + Formate + ATP <=> ADP + Orthophosphate + 10-Formyltetrahydrofolate (R00943, EC 6.3.4.3). Catalysed by methylenetetrahydrofolate dehydrogenase (NADP+) / methenyltetrahydrofolate cyclohydrolase / formyltetrahydrofolate synthetase: CB0940_12186.

## Biotin biosynthesis, pimeloyl-ACP/CoA => biotin (module M00123, complete in this genome)
Step 1: Pimeloyl-[acyl-carrier protein] <=> 8-Amino-7-oxononanoate. Pimeloyl-[acyl-carrier protein] + L-Alanine <=> 8-Amino-7-oxononanoate + Acyl-carrier protein + CO2 (R10124, EC 2.3.1.47). Catalysed by 8-amino-7-oxononanoate synthase: CB0940_05362, CB0940_06291.
Step 2: New starting compound: Pimeloyl-CoA <=> 8-Amino-7-oxononanoate. Pimeloyl-CoA + L-Alanine <=> 8-Amino-7-oxononanoate + CoA + CO2 (R03210, EC 2.3.1.47). Catalysed by 8-amino-7-oxononanoate synthase: CB0940_05362, CB0940_06291.
Step 3: 8-Amino-7-oxononanoate <=> 7,8-Diaminononanoate. S-Adenosyl-L-methionine + 8-Amino-7-oxononanoate <=> S-Adenosyl-4-methylthio-2-oxobutanoate + 7,8-Diaminononanoate (R03231, EC 2.6.1.62). Catalysed by bifunctional dethiobiotin synthetase / spermidine---8-amino-7-oxononanoate transaminase: CB0940_05363.
Step 4: 7,8-Diaminononanoate <=> Dethiobiotin. ATP + 7,8-Diaminononanoate + CO2 <=> ADP + Orthophosphate + Dethiobiotin (R03182, EC 6.3.3.3). Catalysed by bifunctional dethiobiotin synthetase / spermidine---8-amino-7-oxononanoate transaminase: CB0940_05363.
Step 5: Dethiobiotin <=> Biotin. Dethiobiotin + Sulfur donor + 2 S-Adenosyl-L-methionine + 2 e- + 2 H+ <=> Biotin + 2 L-Methionine + 2 5'-Deoxyadenosine (R01078, EC 2.8.1.6). Catalysed by biotin synthase: CB0940_01311.

## Sphingosine biosynthesis (module M00099, complete in this genome)
Step 1: Palmitoyl-CoA <=> 3-Dehydrosphinganine. Palmitoyl-CoA + L-Serine <=> 3-Dehydrosphinganine + CoA + CO2 (R01281, EC 2.3.1.50). Catalysed by serine palmitoyltransferase: CB0940_03035, CB0940_05721, CB0940_11935.
Step 2: 3-Dehydrosphinganine <=> Sphinganine. Sphinganine + NADP+ <=> 3-Dehydrosphinganine + NADPH + H+ (R02978, EC 1.1.1.102). Catalysed by 3-dehydrosphinganine reductase: CB0940_01221.
Step 3: Sphinganine <=> Dihydroceramide. Acyl-CoA + Sphinganine <=> CoA + Dihydroceramide (R06517, EC 2.3.1.297). Catalysed by very-long-chain ceramide synthase: CB0940_02707, CB0940_08309.
Step 4: Dihydroceramide <=> N-Acylsphingosine. Dihydroceramide + 2 Ferrocytochrome b5 + Oxygen + 2 H+ <=> N-Acylsphingosine + 2 Ferricytochrome b5 + 2 H2O (R06519, EC 1.14.19.17). Catalysed by sphingolipid 4-desaturase/C4-monooxygenase: CB0940_04804.
Step 5: N-Acylsphingosine <=> Sphingosine. N-Acylsphingosine + H2O <=> Fatty acid + Sphingosine (R01494, EC 3.5.1.23). Catalysed by neutral ceramidase: CB0940_11888.

## N-glycan precursor trimming (module M00073, complete in this genome)
Step 1: (Glc)3 (GlcNAc)2 (Man)9 (Asn)1 <=> (Glc)2 (GlcNAc)2 (Man)9 (Asn)1. H2O + G00009 <=> beta-D-Glucose + G00171 (R05979, EC 3.2.1.106). Catalysed by mannosyl-oligosaccharide glucosidase: CB0940_03351.
Step 2: (Glc)2 (GlcNAc)2 (Man)9 (Asn)1 <=> (Glc)1 (GlcNAc)2 (Man)9 (Asn)1. H2O + G00171 <=> D-Glucose + G00010 (R05980, EC 3.2.1.207). Catalysed by mannosyl-oligosaccharide alpha-1,3-glucosidase: CB0940_09974.
Step 3: (Glc)1 (GlcNAc)2 (Man)9 (Asn)1 <=> (GlcNAc)2 (Man)9 (Asn)1. H2O + G00010 <=> D-Glucose + G00011 (R05981, EC 3.2.1.207). Catalysed by mannosyl-oligosaccharide alpha-1,3-glucosidase: CB0940_09974.
Step 4: (GlcNAc)2 (Man)9 (Asn)1 <=> (GlcNAc)2 (Man)8 (Asn)1. H2O + G00011 <=> D-Mannose + G10694 (R06722, EC 3.2.1.209). Catalysed by endoplasmic reticulum Man9GlcNAc2 1,2-alpha-mannosidase: CB0940_11533.
Step 5: (GlcNAc)2 (Man)8 (Asn)1 <=> (GlcNAc)2 (Man)5 (Asn)1. G10694 + 3 H2O <=> G00012 + 3 D-Mannose (R12479, EC 3.2.1.113). Catalysed by mannosyl-oligosaccharide alpha-1,2-mannosidase: CB0940_02662, CB0940_05784, CB0940_05963, CB0940_06975, CB0940_08533, CB0940_11437, CB0940_11815.

## Guanine ribonucleotide degradation, GMP => Urate (module M00959, complete in this genome)
Step 1: GMP <=> Guanosine. GMP + H2O <=> Guanosine + Orthophosphate (R01227, EC 3.1.3.5). Catalysed by 5'/3'-nucleotidase: CB0940_05374.
Step 2: Guanosine <=> Guanine. Guanosine + Orthophosphate <=> Guanine + alpha-D-Ribose 1-phosphate (R02147, EC 2.4.2.1). Catalysed by purine-nucleoside phosphorylase: CB0940_09167.
Step 3: Guanine <=> Xanthine. Guanine + H2O <=> Xanthine + Ammonia (R01676, EC 3.5.4.3). Catalysed by guanine deaminase: CB0940_06345.
Step 4: Xanthine <=> Urate. Reaction R02103 (CB0940_00089), as in step 7 of module M00958. Alternatively: Reaction R02107 (CB0940_00089), as in step 7 of module M00958.

## Pantothenate biosynthesis, 2-oxoisovalerate/spermine => pantothenate (module M00913, complete in this genome)
Step 1: 3-Methyl-2-oxobutanoic acid <=> 2-Dehydropantoate. 5,10-Methylenetetrahydrofolate + 3-Methyl-2-oxobutanoic acid + H2O <=> Tetrahydrofolate + 2-Dehydropantoate (R01226, EC 2.1.2.11). Catalysed by 3-methyl-2-oxobutanoate hydroxymethyltransferase: CB0940_01764.
Step 2: 2-Dehydropantoate <=> (R)-Pantoate. (R)-Pantoate + NADP+ <=> 2-Dehydropantoate + NADPH + H+ (R02472, EC 1.1.1.169). Catalysed by 2-dehydropantoate 2-reductase: CB0940_02227, CB0940_03676, CB0940_08503, CB0940_12068.
Step 3: New starting compound: Spermine <=> 3-Aminopropanal. Spermine + Oxygen + H2O <=> Spermidine + 3-Aminopropanal + Hydrogen peroxide (R09076, EC 1.5.3.16, 1.5.3.17). Catalysed by spermine oxidase: CB0940_06335; polyamine oxidase: CB0940_10158.
Step 4: 3-Aminopropanal <=> beta-Alanine. 3-Aminopropanal + NAD+ + H2O <=> beta-Alanine + NADH + H+ (R00904, EC 1.2.1.3). Catalysed by aldehyde dehydrogenase (NAD+): CB0940_00914, CB0940_05132, CB0940_06012, CB0940_06734, CB0940_07045, CB0940_07665, CB0940_09080, CB0940_09793.
Step 5: (R)-Pantoate + beta-Alanine <=> Pantothenate. ATP + (R)-Pantoate + beta-Alanine <=> AMP + Diphosphate + Pantothenate (R02473, EC 6.3.2.1). Catalysed by pantoate--beta-alanine ligase: CB0940_06931.

## GABA (gamma-Aminobutyrate) shunt (module M00027, complete in this genome)
Step 1: L-Glutamate <=> 4-Aminobutanoate. L-Glutamate <=> 4-Aminobutanoate + CO2 (R00261, EC 4.1.1.15). Catalysed by glutamate decarboxylase: CB0940_02152, CB0940_02419.
Step 2: 4-Aminobutanoate <=> Succinate semialdehyde. 4-Aminobutanoate + 2-Oxoglutarate <=> Succinate semialdehyde + L-Glutamate (R01648, EC 2.6.1.19). Catalysed by 4-aminobutyrate aminotransferase / (S)-3-amino-2-methylpropionate transaminase: CB0940_03398.
Step 3: Succinate semialdehyde <=> Succinate. Succinate semialdehyde + NAD+ + H2O <=> Succinate + NADH + H+ (R00713, EC 1.2.1.16). Catalysed by succinate-semialdehyde dehydrogenase / glutarate-semialdehyde dehydrogenase: CB0940_01572, CB0940_08699, CB0940_11024. Alternatively: Succinate semialdehyde + NADP+ + H2O <=> Succinate + NADPH + H+ (R00714, EC 1.2.1.16, 1.2.1.79). Catalysed by succinate-semialdehyde dehydrogenase / glutarate-semialdehyde dehydrogenase: CB0940_01572, CB0940_08699, CB0940_11024.

## Adenine ribonucleotide biosynthesis, IMP => ADP,ATP (module M00049, complete in this genome)
Step 1: IMP <=> N6-(1,2-Dicarboxyethyl)-AMP. GTP + IMP + L-Aspartate <=> GDP + Orthophosphate + N6-(1,2-Dicarboxyethyl)-AMP (R01135, EC 6.3.4.4). Catalysed by adenylosuccinate synthase: CB0940_09780.
Step 2: N6-(1,2-Dicarboxyethyl)-AMP <=> AMP. N6-(1,2-Dicarboxyethyl)-AMP <=> Fumarate + AMP (R01083, EC 4.3.2.2). Catalysed by adenylosuccinate lyase: CB0940_08500, CB0940_08771.
Step 3: AMP => ADP. ATP + AMP <=> 2 ADP (R00127, EC 2.7.4.3). Catalysed by adenylate kinase: CB0940_03394; adenylate kinase: CB0940_09100. Alternatively: Nucleoside triphosphate + AMP <=> NDP + ADP (R00333, EC 2.7.4.10). Catalysed by nucleoside-triphosphate--adenylate kinase: CB0940_04285.
Step 4: ADP <=> ATP. ATP + NDP <=> ADP + Nucleoside triphosphate (R00331, EC 2.7.4.6). Catalysed by nucleoside-diphosphate kinase: CB0940_09975.

## Formaldehyde assimilation, xylulose monophosphate pathway (module M00344, complete in this genome)
Step 1: Formaldehyde <=> Glycerone. D-Xylulose 5-phosphate + Formaldehyde <=> D-Glyceraldehyde 3-phosphate + Glycerone (R01440, EC 2.2.1.3). Catalysed by dihydroxyacetone synthase: CB0940_04148.
Step 2: Glycerone <=> Glycerone phosphate. ATP + Glycerone <=> ADP + Glycerone phosphate (R01011, EC 2.7.1.29). Catalysed by triose/dihydroxyacetone kinase / FAD-AMP lyase (cyclizing): CB0940_01334, CB0940_02325.
Step 3: Glycerone phosphate <=> D-Fructose 1,6-bisphosphate. Reaction R01068 (CB0940_01333, CB0940_03374, CB0940_08327), as in step 4 of module M00001.
Step 4: D-Fructose 1,6-bisphosphate <=> D-Fructose 6-phosphate. Reaction R00762 (CB0940_08868), as in step 8 of module M00003.

## Assimilatory sulfate reduction, sulfate => H2S (module M00176, complete in this genome)
Step 1: Sulfate <=> Adenylyl sulfate. ATP + Sulfate <=> Diphosphate + Adenylyl sulfate (R00529, EC 2.7.7.4). Catalysed by sulfate adenylyltransferase: CB0940_05456.
Step 2: Adenylyl sulfate <=> 3'-Phosphoadenylyl sulfate. ATP + Adenylyl sulfate <=> ADP + 3'-Phosphoadenylyl sulfate (R00509, EC 2.7.1.25). Catalysed by adenylylsulfate kinase: CB0940_00040.
Step 3: 3'-Phosphoadenylyl sulfate <=> Sulfite. Thioredoxin + 3'-Phosphoadenylyl sulfate <=> Thioredoxin disulfide + Sulfite + Adenosine 3',5'-bisphosphate (R02021, EC 1.8.4.8). Catalysed by phosphoadenosine phosphosulfate reductase: CB0940_05455.
Step 4: Sulfite <=> Hydrogen sulfide. Hydrogen sulfide + 3 NADP+ + 3 H2O <=> Sulfite + 3 NADPH + 3 H+ (R00858, EC 1.8.1.2). Catalysed by sulfite reductase (NADPH) flavoprotein alpha-component: CB0940_01280; sulfite reductase (NADPH) hemoprotein beta-component: CB0940_07391.

## Glycine cleavage system (module M00621, complete in this genome)
Step 1: Glycine + Lipoylprotein <=> [Protein]-S8-aminomethyldihydrolipoyllysine + CO2 (R03425, EC 1.4.4.2). Catalysed by glycine cleavage system P protein (glycine dehydrogenase): CB0940_06390.
Step 2: [Protein]-S8-aminomethyldihydrolipoyllysine + Tetrahydrofolate <=> Dihydrolipoylprotein + 5,10-Methylenetetrahydrofolate + Ammonia (R04125, EC 2.1.2.10). Catalysed by glycine cleavage system T protein (aminomethyltransferase): CB0940_00374.
Step 3: Dihydrolipoylprotein <=> Lipoylprotein. Dihydrolipoylprotein + NAD+ <=> Lipoylprotein + NADH + H+ (R03815, EC 1.8.1.4). Catalysed by dihydrolipoyl dehydrogenase: CB0940_10101.
Step 4: From the substrate of step 2: Glycine + Tetrahydrofolate <=> Ammonia + 5,10-Methylenetetrahydrofolate. Glycine + Tetrahydrofolate + NAD+ <=> 5,10-Methylenetetrahydrofolate + Ammonia + CO2 + NADH + H+ (R01221, EC 1.4.1.27). Catalysed by glycine cleavage system P protein (glycine dehydrogenase): CB0940_06390; dihydrolipoyl dehydrogenase: CB0940_10101; glycine cleavage system T protein (aminomethyltransferase): CB0940_00374; glycine cleavage system H protein: CB0940_02480.

## Galactose degradation, Leloir pathway, galactose => alpha-D-glucose-1P (module M00632, complete in this genome)
Step 1: D-Galactose <=> alpha-D-Galactose (R10619, EC 5.1.3.3). Catalysed by aldose 1-epimerase: CB0940_02123, CB0940_11814.
Step 2: alpha-D-Galactose <=> alpha-D-Galactose 1-phosphate. ATP + alpha-D-Galactose <=> ADP + alpha-D-Galactose 1-phosphate (R01092, EC 2.7.1.6). Catalysed by galactokinase: CB0940_06461.
Step 3: alpha-D-Galactose 1-phosphate + UDP-glucose <=> UDP-alpha-D-galactose + D-Glucose 1-phosphate. UDP-glucose + alpha-D-Galactose 1-phosphate <=> D-Glucose 1-phosphate + UDP-alpha-D-galactose (R00955, EC 2.7.7.12). Catalysed by UDPglucose--hexose-1-phosphate uridylyltransferase: CB0940_04735.
Step 4: UDP-alpha-D-galactose <=> UDP-glucose. UDP-glucose <=> UDP-alpha-D-galactose (R00291, EC 5.1.3.2). Catalysed by UDP-glucose 4-epimerase: CB0940_07017, CB0940_07525.

## Assimilatory nitrate reduction, nitrate => ammonia (module M00531, complete in this genome)
Step 1: Nitrate <=> Nitrite. Nitrite + NAD+ + H2O <=> Nitrate + NADH + H+ (R00794, EC 1.7.1.1, 1.7.1.2). Catalysed by nitrate reductase (NAD(P)H): CB0940_03119. Alternatively: Nitrite + NADP+ + H2O <=> Nitrate + NADPH + H+ (R00796, EC 1.7.1.2, 1.7.1.3). Catalysed by nitrate reductase (NAD(P)H): CB0940_03119.
Step 2: Nitrite <=> Ammonia. Ammonia + 3 NAD+ + 2 H2O <=> Nitrite + 3 NADH + 3 H+ (R00787, EC 1.7.1.4). Catalysed by nitrite reductase (NAD(P)H): CB0940_03120. Alternatively: Ammonia + 3 NADP+ + 2 H2O <=> Nitrite + 3 NADPH + 3 H+ (R00789, EC 1.7.1.4). Catalysed by nitrite reductase (NAD(P)H): CB0940_03120.

## Leucine biosynthesis, 2-oxoisovalerate => 2-oxoisocaproate (module M00432, complete in this genome)
Step 1: 3-Methyl-2-oxobutanoic acid + Acetyl-CoA <=> alpha-Isopropylmalate. alpha-Isopropylmalate + CoA <=> Acetyl-CoA + 3-Methyl-2-oxobutanoic acid + H2O (R01213, EC 2.3.3.13). Catalysed by 2-isopropylmalate synthase: CB0940_02416.
Step 2: alpha-Isopropylmalate => (2R,3S)-3-Isopropylmalate. alpha-Isopropylmalate <=> 2-Isopropylmaleate + H2O (R03968, EC 4.2.1.33). Catalysed by 3-isopropylmalate dehydratase: CB0940_04244. Then: (2R,3S)-3-Isopropylmalate <=> 2-Isopropylmaleate + H2O (R04001, EC 4.2.1.33). Catalysed by 3-isopropylmalate dehydratase: CB0940_04244.
Step 3: (2R,3S)-3-Isopropylmalate <=> 4-Methyl-2-oxopentanoate. (2R,3S)-3-Isopropylmalate + NAD+ <=> (2S)-2-Isopropyl-3-oxosuccinate + NADH + H+ (R04426, EC 1.1.1.85). Catalysed by 3-isopropylmalate dehydrogenase: CB0940_02874, CB0940_11761. Then: 4-Methyl-2-oxopentanoate + CO2 <=> (2S)-2-Isopropyl-3-oxosuccinate (R01652). Non-enzymatic.

## Fatty acid biosynthesis, initiation (module M00082, complete in this genome)
Step 1: Acetyl-CoA <=> Malonyl-CoA. ATP + Acetyl-CoA + HCO3- <=> ADP + Orthophosphate + Malonyl-CoA (R00742, EC 6.4.1.2). Catalysed by acetyl-CoA carboxylase / biotin carboxylase 1: CB0940_08287.
Step 2: Malonyl-CoA <=> Malonyl-[acyl-carrier protein]. Malonyl-CoA + Acyl-carrier protein <=> CoA + Malonyl-[acyl-carrier protein] (R01626, EC 2.3.1.39, 2.3.1.86). Catalysed by [acyl-carrier-protein] S-malonyltransferase: CB0940_05187; fatty acid synthase subunit beta, fungi type: CB0940_02992, CB0940_06562.
Step 3: From the substrate of step 1: Acetyl-CoA <=> Acetyl-[acyl-carrier protein]. Acetyl-CoA + Acyl-carrier protein <=> CoA + Acetyl-[acyl-carrier protein] (R01624, EC 2.3.1.86). Catalysed by fatty acid synthase subunit beta, fungi type: CB0940_02992, CB0940_06562.
Step 4: Acetyl-[acyl-carrier protein] + Malonyl-[acyl-carrier protein] <=> Acetoacetyl-[acp]. Reaction R04355 (CB0940_02991, CB0940_06561, CB0940_08472), as in step 1 of module M00083.

## Triacylglycerol biosynthesis (module M00089, complete in this genome)
Step 1: sn-Glycerol 3-phosphate <=> 1-Acyl-sn-glycerol 3-phosphate. sn-Glycerol 3-phosphate + Acyl-CoA <=> 1-Acyl-sn-glycerol 3-phosphate + CoA (R00851, EC 2.3.1.15). Catalysed by glycerol-3-phosphate O-acyltransferase / dihydroxyacetone phosphate acyltransferase: CB0940_07984.
Step 2: 1-Acyl-sn-glycerol 3-phosphate <=> Phosphatidate. Phosphatidate + CoA <=> 1-Acyl-sn-glycerol 3-phosphate + Acyl-CoA (R02241, EC 2.3.1.51). Catalysed by lysophosphatidate acyltransferase: CB0940_08114; lysophospholipid acyltransferase: CB0940_09493; TAG lipase / steryl ester hydrolase / phospholipase A2 / LPA acyltransferase: CB0940_01903; 1-acylglycerol-3-phosphate O-acyltransferase: CB0940_08346.
Step 3: Phosphatidate <=> 1,2-Diacyl-sn-glycerol. Phosphatidate + H2O <=> 1,2-Diacyl-sn-glycerol + Orthophosphate (R02239, EC 3.1.3.4). Catalysed by phosphatidate phosphatase LPIN: CB0940_11924.
Step 4: 1,2-Diacyl-sn-glycerol <=> Triacylglycerol. Triacylglycerol + CoA <=> 1,2-Diacyl-sn-glycerol + Acyl-CoA (R02251, EC 2.3.1.20). Catalysed by diacylglycerol O-acyltransferase 1: CB0940_08831.

## UDP-GlcNAc biosynthesis, eukaryotes, Fru-6P => UDP-GlcNAc (module M00892, complete in this genome)
Step 1: D-Fructose 6-phosphate <=> D-Glucosamine 6-phosphate. L-Glutamine + D-Fructose 6-phosphate <=> L-Glutamate + D-Glucosamine 6-phosphate (R00768, EC 2.6.1.16). Catalysed by glutamine---fructose-6-phosphate transaminase (isomerizing): CB0940_11236.
Step 2: D-Glucosamine 6-phosphate <=> N-Acetyl-D-glucosamine 6-phosphate. Acetyl-CoA + D-Glucosamine 6-phosphate <=> CoA + N-Acetyl-D-glucosamine 6-phosphate (R02058, EC 2.3.1.4). Catalysed by glucosamine-phosphate N-acetyltransferase: CB0940_02015.
Step 3: N-Acetyl-D-glucosamine 6-phosphate <=> N-Acetyl-alpha-D-glucosamine 1-phosphate (R08193, EC 5.4.2.3). Catalysed by phosphoacetylglucosamine mutase: CB0940_06422.
Step 4: N-Acetyl-alpha-D-glucosamine 1-phosphate <=> UDP-N-acetyl-alpha-D-glucosamine. UTP + N-Acetyl-alpha-D-glucosamine 1-phosphate <=> Diphosphate + UDP-N-acetyl-alpha-D-glucosamine (R00416, EC 2.7.7.23). Catalysed by UDP-N-acetylglucosamine/UDP-N-acetylgalactosamine diphosphorylase: CB0940_07856.

## Neurosporaxanthin biosynthesis, fungi, lycopene => neurosporaxanthin (module M01042, complete in this genome)
Step 1: Lycopene <=> 3,4-Dehydrolycopene. Lycopene + Reduced acceptor + Oxygen <=> 3,4-Dehydrolycopene + Acceptor + H2O (R07518, EC 1.3.99.30). Catalysed by phytoene desaturase (3,4-didehydrolycopene-forming): CB0940_02240.
Step 2: 3,4-Dehydrolycopene <=> Torulene (R10508, EC 5.5.1.19). Catalysed by 15-cis-phytoene synthase / lycopene beta-cyclase: CB0940_02235.
Step 3: Torulene <=> 4'-Apo-beta,psi-caroten-4'-al. Torulene + Oxygen <=> 4'-Apo-beta,psi-caroten-4'-al + 3-Methyl-2-butenal (R09782, EC 1.13.11.59). Catalysed by torulene dioxygenase: CB0940_01869, CB0940_04755.
Step 4: 4'-Apo-beta,psi-caroten-4'-al <=> Neurosporaxanthin. 4'-Apo-beta,psi-caroten-4'-al + NAD+ + H2O <=> Neurosporaxanthin + NADH + H+ (R09783, EC 1.2.1.82). Catalysed by beta-apo-4'-carotenal oxygenase: CB0940_12179.

## Serine biosynthesis, glycerate-3P => serine (module M00020, complete in this genome)
Step 1: 3-Phospho-D-glycerate <=> 3-Phosphonooxypyruvate. 3-Phospho-D-glycerate + NAD+ <=> 3-Phosphonooxypyruvate + NADH + H+ (R01513, EC 1.1.1.95). Catalysed by D-3-phosphoglycerate dehydrogenase / 2-oxoglutarate reductase: CB0940_09348.
Step 2: 3-Phosphonooxypyruvate <=> O-Phospho-L-serine. O-Phospho-L-serine + 2-Oxoglutarate <=> 3-Phosphonooxypyruvate + L-Glutamate (R04173, EC 2.6.1.52). Catalysed by phosphoserine aminotransferase: CB0940_03358.
Step 3: O-Phospho-L-serine <=> L-Serine. O-Phospho-L-serine + H2O <=> L-Serine + Orthophosphate (R00582, EC 3.1.3.3). Catalysed by phosphoserine phosphatase: CB0940_05481.

## Phenylalanine biosynthesis, chorismate => phenylpyruvate => phenylalanine (module M00024, complete in this genome)
Step 1: Chorismate <=> Prephenate (R01715, EC 5.4.99.5). Catalysed by chorismate mutase: CB0940_07288.
Step 2: Prephenate <=> Phenylpyruvate. Prephenate <=> Phenylpyruvate + H2O + CO2 (R01373, EC 4.2.1.51). Catalysed by prephenate dehydratase: CB0940_09880.
Step 3: Phenylpyruvate <=> L-Phenylalanine. L-Phenylalanine + 2-Oxoglutarate <=> Phenylpyruvate + L-Glutamate (R00694, EC 2.6.1.1, 2.6.1.5, 2.6.1.57, 2.6.1.9). Catalysed by histidinol-phosphate aminotransferase: CB0940_11817; aromatic amino acid aminotransferase I / 2-aminoadipate transaminase: CB0940_04616; aspartate aminotransferase, cytoplasmic: CB0940_04365, CB0940_11836, CB0940_11998; aspartate aminotransferase, mitochondrial: CB0940_00310.

## C10-C20 isoprenoid biosynthesis, non-plant eukaryotes (module M00367, complete in this genome)
Step 1: Dimethylallyl diphosphate + Isopentenyl diphosphate <=> Geranyl diphosphate. Dimethylallyl diphosphate + Isopentenyl diphosphate <=> Diphosphate + Geranyl diphosphate (R01658, EC 2.5.1.1). Catalysed by farnesyl diphosphate synthase: CB0940_09160; geranylgeranyl diphosphate synthase, type III: CB0940_00171.
Step 2: Geranyl diphosphate + Isopentenyl diphosphate <=> trans,trans-Farnesyl diphosphate. Geranyl diphosphate + Isopentenyl diphosphate <=> Diphosphate + trans,trans-Farnesyl diphosphate (R02003, EC 2.5.1.10). Catalysed by farnesyl diphosphate synthase: CB0940_09160; geranylgeranyl diphosphate synthase, type III: CB0940_00171.
Step 3: trans,trans-Farnesyl diphosphate + Isopentenyl diphosphate <=> Geranylgeranyl diphosphate. trans,trans-Farnesyl diphosphate + Isopentenyl diphosphate <=> Diphosphate + Geranylgeranyl diphosphate (R02061, EC 2.5.1.29). Catalysed by geranylgeranyl diphosphate synthase, type III: CB0940_00171.

## Proline biosynthesis, glutamate => proline (module M00015, complete in this genome)
Step 1: L-Glutamate <=> L-Glutamyl 5-phosphate. ATP + L-Glutamate <=> ADP + L-Glutamyl 5-phosphate (R00239, EC 2.7.2.11). Catalysed by glutamate 5-kinase: CB0940_04106.
Step 2: L-Glutamyl 5-phosphate <=> L-Glutamate 5-semialdehyde. L-Glutamate 5-semialdehyde + Orthophosphate + NADP+ <=> L-Glutamyl 5-phosphate + NADPH + H+ (R03313, EC 1.2.1.41). Catalysed by glutamate-5-semialdehyde dehydrogenase: CB0940_10205.
Step 3: L-Glutamate 5-semialdehyde <=> (S)-1-Pyrroline-5-carboxylate. L-Glutamate 5-semialdehyde <=> (S)-1-Pyrroline-5-carboxylate + H2O (R03314). Non-enzymatic.
